blankName (saracardoso/Metabolic_Models): Tyrosine metabolism
Organism: Homo sapiens
53 reactions and 40 genes.

reaction | equation | compartment | EC | gene rule | PMID
MAR04681 | H+ + phenylalanine => CO2 + phenethylamine | cytosol | 4.1.1.28 | DDC | - Closed in the default model.
MAR04682 | H2O + O2 + phenethylamine => H+ + H2O2 + NH3 + phenylacetaldehyde | cytosol | 1.4.3.4, 1.4.3.21 | AOC1 or MAOB or AOC3 or AOC2 or MAOA | - Closed in the default model.
MAR04683 | H2O + NAD+ + phenylacetaldehyde => 2 H+ + NADH + phenylacetate | cytosol | 1.2.1.5, 1.2.1.39 | ALDH3B1 or ALDH3A1 or ALDH3B2 or ALDH1A3 | 15230339 Closed in the default model.
MAR04686 | 2 H+ + NADPH + phenylacetate => H2O + NADP+ + phenylacetaldehyde | cytosol | 1.2.1.5 | ALDH3B1 or ALDH3A1 or ALDH3B2 or ALDH1A3 | 17379813, 18621017 Closed in the default model.
Formation of Tyraminium | H+ + NADPH + O2 + phenethylamine => H2O + NADP+ + tyramine | cytosol | - | - | 23683503 Closed in the default model.
MAR08535 | PAPS + tyramine => H+ + PAP + tyramine-O-sulfate | cytosol | 2.8.2.1 | SULT1A1 or SULT1A2 or SULT1A4 or SULT1A3 | - Closed in the default model.
Formation of Dopamine | H+ + NADPH + O2 + tyramine => dopamine + H2O + NADP+ | cytosol | - | - | 23683503 Closed in the default model.
MAR07689 | dopamine + PAPS => dopamine-3-O-sulfate + H+ + PAP | cytosol | 2.8.2.1 | SULT1A1 or SULT1A2 or SULT1A4 or SULT1A3 | -
Dopamine 4-O-Sulfotransferase | dopamine + PAPS => H+ + PAP + Dopamine 4-O-Sulphate | cytosol | 2.8.2.1 | SULT1A1 or SULT1A3 | 23683503
Dopamine 4-O-Glucuronidation | dopamine + UDP-glucuronate => H+ + UDP + Dopamine-4-O-Glucuronide | cytosol | 2.4.1.17 | (CHPF and CHSY1) or CSGALNACT1 or CSGALNACT2 or CHSY3 | 19116261 Closed in the default model.
Dopamine 3-O-Glucuronidation | dopamine + UDP-glucuronate => H+ + UDP + Dopamine-3-O-Glucuronide | cytosol | 2.4.1.17 | (CHPF and CHSY1) or CSGALNACT1 or CSGALNACT2 or CHSY3 | 23683503 Closed in the default model.
Tyrosinase: Dopamine Oxidation | 2 dopamine + O2 => 2 dopamine-O-quinone + 2 H2O | cytosol | 1.14.18.1 | TYR | 10563835 Closed in the default model.
Dopamine-O-Quinone Cysteine Addition | cysteine + dopamine-O-quinone => 5-S-Cysteinyldopamine | cytosol | - | - | 9952424 Closed in the default model.
MAR04702 | homogentisate + NADPH + O2 => CO2 + gentisate aldehyde + H2O + NADP+ | cytosol | 4.1.1.- | - | -
MAR04703 | gentisate aldehyde + H2O + NAD+ => 2,5-dihydroxybenzoate + 2 H+ + NADH | cytosol | 1.2.1.29 | AOX1 | 11569919, 16143537
MAR04704 | gentisate aldehyde + H2O + O2 => 2,5-dihydroxybenzoate + H+ + H2O2 | cytosol | 1.2.3.1 | AOX1 | 11569919, 16143537 Closed in the default model.
MAR07701 | H+ + NADPH + O2 => H2O2 + NADP+ | cytosol | 1.11.1.-, 1.6.3.1 | DUOX1 or DUOX2 | - Closed in the default model.
MAR08094 | noradrenaline + PAPS => H+ + norepinephrine sulfate + PAP | cytosol | - | SULT1A3 | -
MAR08529 | H2O + methylamine + O2 => formaldehyde + H+ + H2O2 + NH3 | cytosol | 1.4.3.6, 1.4.3.21, 1.4.3.22 | AOC1 or AOC3 or AOC2 | - Closed in the default model.
MAR03935 | formaldehyde + GSH <=> hydroxymethylglutathione | cytosol | 4.4.1.22 | HMGCL | -
MAR08530 | formaldehyde + GSH + NAD+ => formylglutathione + H+ + NADH | cytosol | 1.1.1.1 | ADHFE1 or ADH6 or ADH1A or ADH7 or ADH1B or ADH5 or ADH4 or ADH1C | - Closed in the default model.
MAR08534 | PAPS + triiodothyronine => 3,5,3-triiodothyronine-4-sulfate + H+ + PAP | cytosol | 2.8.2.1 | SULT1A1 or SULT1A2 or SULT1A4 or SULT1A3 | - Closed in the default model.
MAR08537 | O2 + tetrahydrobiopterin + tyrosine => 4alpha-hydroxytetrahydrobiopterin + L-dopa | cytosol | 1.14.16.2 | TH | - Closed in the default model.
MAR08542 | 2 L-dopa + O2 => 2 H2O + 2 L-dopaquinone | cytosol | 1.14.18.1 | TYR | - Closed in the default model.
MAR08541 | O2 + 2 tyrosine => 2 L-dopa | cytosol | 1.14.18.1 | TYR | -
Methylamine Oxidase | H2O + methylamine + O2 => formaldehyde + H2O2 + NH4+ | cytosol | 1.4.3.6 | AOC1 or AOC3 or AOC2 | 11136547, 14715500, 9131641 Closed in the default model.
Acetylation of Tyrosine | acetyl-CoA + tyrosine => CoA + H+ + N-Acetyl-Tyrosine | mitochondria | 2.3.1.1 | - | 7705801, 2507878, 11005799 Closed in the default model.
Alternative Route for Formation of Succinylacetone, from Fumarylacetoacetate | fumarylacetoacetate + H+ + NADH => NAD+ + Succinyl-Acetoacetate | cytosol | - | - | 270706, 8790725, 12052898, 16448836, 7246125, 8776026
Alternative Route for Formation of Succinylacetone, from Succinyl-Acetoacetate | H+ + Succinyl-Acetoacetate => CO2 + Succinylacetone | cytosol | - | - | 270706, 8790725, 12052898, 16448836, 7246125, 8776026
Alternative Route for Formation of Succinylacetone, from Maleylacetoacetate | 4-maleylacetoacetate + H+ + NADH => NAD+ + Succinyl-Acetoacetate | cytosol | - | - | 270706, 8790725, 12052898, 16448836, 7246125, 8776026 Closed in the default model.
Formation of Vanilpyruvic Acid from Vanilalanine | 3-O-methyldopa + AKG => glutamate + Vanilpyruvic Acid | cytosol | 2.6.1.2 | GPT2 or GPT | - Closed in the default model.
Formation of Vanil-Lactate | H+ + NADH + Vanilpyruvic Acid => NAD+ + Vanil-Lactate | cytosol | - | - | - Closed in the default model.
Acetylation of 3-Methoxy-Tyrosine | acetyl-CoA + 3-O-methyldopa => CoA + H+ + N-Acetylvanilalanine | mitochondria | - | - | - Closed in the default model.
3, 4-Dihydroxyphenylethanol:NADP+ Reductase | 3,4-dihydroxyphenylacetaldehyde + H+ + NADPH => NADP+ + 3,4-Dihydroxyphenylethanol | cytosol | 1.1.1.2 | AKR1A1 | 10797558
Gamma-Glutamyltransferase | H2O + 5-S-glutathionyl-L-dopa => glutamate + 5-S-Cysteinylglycine Dopa | extracellular | 2.3.2.2 | GGT5 | 9195564 Closed in the default model.
Cysteinylglycine Dipeptidase | H2O + 5-S-Cysteinylglycine Dopa => glycine + 5-S-cysteinyldopa | extracellular | - | - | 9195564 Closed in the default model.
MAR04685 | H2O + NAD+ + phenylacetaldehyde => 2 H+ + NADH + phenylacetate | mitochondria | 1.2.1.5, 1.2.1.39 | ALDH3B1 or ALDH3A1 or ALDH3B2 or ALDH1A3 | 15230339 Closed in the default model.
MAR04687 | 2 H+ + NADPH + phenylacetate => H2O + NADP+ + phenylacetaldehyde | mitochondria | 1.2.1.5 | ALDH3B1 or ALDH3A1 or ALDH3B2 or ALDH1A3 | 17379813, 18621017 Closed in the default model.
MAR06988 | 2 H+ + H2O2 + 2 iodide => 2 H2O + iodine | cytosol | 1.11.1.8 | TPO | -
MAR08543 | 3-iodo-L-tyrosine + iodine => 3,5-diiodo-L-tyrosine + H+ + iodide | cytosol | 1.11.1.8 | TPO | -
MAR08544 | iodine + tyrosine => 3-iodo-L-tyrosine + H+ + iodide | cytosol | 1.11.1.8 | TPO | -
MAR08533 | 2 2-carboxy-2,3-dihydro-5,6-dihydroxyindole + O2 => 2 H2O + 2 L-dopachrome | cytosol | 1.14.18.1 | TYR | - Closed in the default model.
MAR09733 | H+ + L-dopachrome => CO2 + 5,6-dihydroxyindole | cytosol | - | - | - Closed in the default model.
MAR09734 | O2 + 2 5,6-dihydroxyindole => 2 H2O + 2 indole-5,6-quinone | cytosol | 1.14.18.1 | TYR | - Closed in the default model.
MAR08540 | 5,6-dihydroxyindole-2-carboxylate + O2 + indole-5,6-quinone => H2O + eumelanin | cytosol | - | - | - Closed in the default model.
RE3198C | H+ + L-dopachrome + NADH => 2-carboxy-2,3-dihydro-5,6-dihydroxyindole + NAD+ | cytosol | - | - | 11744399 Closed in the default model.
L-Dopachrome Decarboxylation | H+ + L-dopachrome => CO2 + dopaminochrome | cytosol | - | - | 23683503 Closed in the default model.
2, 3-Dihydro-1H-Indole-5, 6-Dione Tautomerization | 2,3-Dihydro-1H-Indole-5,6-Dione <=> dopaminochrome | cytosol | - | - | -
Tyrosinase: 5, 6-Dihydroxyindole Oxygen Oxidoreductase | 2 dopaminochrome + O2 => 2 H2O + 2 indole-5,6-quinone | cytosol | 1.14.18.1 | TYR | 24548101 Closed in the default model.
Leukoaminochrome Autoxidation | leukoaminochrome + O2 => H2O2 + 2,3-Dihydro-1H-Indole-5,6-Dione | cytosol | - | - | 22966478 Closed in the default model.
Dt-Diaphorase: NADP Quinone Oxireductase | H+ + NADPH + 2,3-Dihydro-1H-Indole-5,6-Dione => leukoaminochrome + NADP+ | cytosol | - | NQO1 | 22966478
Dt-Diaphorase: NAD Quinone Oxireductase | H+ + NADH + 2,3-Dihydro-1H-Indole-5,6-Dione => leukoaminochrome + NAD+ | cytosol | - | NQO1 | 22966478
2, 3-Dihydro-1H-Indole-5, 6-Dione Glutathione Conjugation | GSH + 2,3-Dihydro-1H-Indole-5,6-Dione => 4-S-Glutathionyl-5,6-Dihydroxyindoline | cytosol | 2.5.1.18 | GSTM2 | 24548101 Closed in the default model.

Genes: HMGCL, DDC, AOC1, MAOB, AOC3, AOC2, MAOA, ALDH3B1, ALDH3A1, ALDH3B2, ALDH1A3, AOX1, TPO, SULT1A1, SULT1A2, SULT1A4, SULT1A3, DUOX1, DUOX2, ADHFE1, ADH6, ADH1A, ADH7, ADH1B, ADH5, ADH4, ADH1C, TYR, TH, GPT2, GPT, CHPF, CHSY1, CSGALNACT1, CSGALNACT2, CHSY3, AKR1A1, GGT5, NQO1, GSTM2